EMBL GEMs Leptotrichia wadei DSM 19758: Folate Metabolism
Organism: Leptotrichia wadei DSM 19758
8 reactions and 4 genes.
The model file names no subsystems; reactions are grouped by the subsystem or pathway that their identifiers have in BiGG, VMH, KEGG or MetaCyc, so a group may be only a fragment of its pathway.

reaction | equation | compartment | EC | gene rule | PMID
Formate-tetrahydrofolate ligase | ATP + Formate + 5,6,7,8-Tetrahydrofolate → 10-Formyltetrahydrofolate + ADP + Phosphate | cytosol | 6.3.4.3 | FVE73_RS08265 or folD | -
Methenyltetrahydrofolate cyclohydrolase | H2O + 5,10-Methenyltetrahydrofolate ⇌ 10-Formyltetrahydrofolate + H+ | cytosol | 3.5.4.9 | FVE73_RS08265 or folD | -
Glycolaldehyde dehydrogenase | Glycolaldehyde + H2O + Nicotinamide adenine dinucleotide → Glycolate + 2 H+ + Nicotinamide adenine dinucleotide - reduced | cytosol | 1.2.1.21 | - | -
Methylenetetrahydrofolate dehydrogenase (NADP) | 5,10-Methylenetetrahydrofolate + Nicotinamide adenine dinucleotide phosphate ⇌ 5,10-Methenyltetrahydrofolate + Nicotinamide adenine dinucleotide phosphate - reduced | cytosol | 1.5.1.5 | folD | -
Methylenetetrahydrofolate dehydrogenase  NAD | 5,10-Methylenetetrahydrofolate + Nicotinamide adenine dinucleotide → 5,10-Methenyltetrahydrofolate + Nicotinamide adenine dinucleotide - reduced | cytosol | 1.5.1.15 | folD | -
5 10 methylenetetrahydrofolatereductase  NADPH | 2 H+ + 5,10-Methylenetetrahydrofolate + Nicotinamide adenine dinucleotide phosphate - reduced → 5-Methyltetrahydrofolate + Nicotinamide adenine dinucleotide phosphate | cytosol | 1.5.1.20 | metF | -
Dihydrofolate reductase | 7,8-Dihydrofolate + Nicotinamide adenine dinucleotide phosphate ⇌ Nicotinamide adenine dinucleotide phosphate - reduced + Folate | cytosol | - | FVE73_RS03235 | -
Folate reductase | Nicotinamide adenine dinucleotide phosphate - reduced + Folate → 7,8-Dihydrofolate + Nicotinamide adenine dinucleotide phosphate | cytosol | 1.5.1.3 | FVE73_RS03235 | -